A KEGG organism pathway
Organism: Porphyrobacter sp. YT40 (Prokaryotes > Bacteria > Alphaproteobacteria > Porphyrobacter)
Derived from the reference map by orthology, which does not show that the pathway is active here.

## Reaction sequence 1 (genes listed for only part of it)
1) Acetyl-CoA <=> Acetoacetyl-CoA. 2 Acetyl-CoA <=> CoA + Acetoacetyl-CoA (R00238, EC 2.3.1.9). Catalysed by acetyl-CoA C-acetyltransferase: E2E27_01140, E2E27_01145, E2E27_01890, E2E27_10865.
2) Acetoacetyl-CoA + Acetyl-CoA => (S)-3-Hydroxy-3-methylglutaryl-CoA. Reaction R01978. No gene is listed for this step.
3) (S)-3-Hydroxy-3-methylglutaryl-CoA => Acetoacetate + Acetyl-CoA. (S)-3-Hydroxy-3-methylglutaryl-CoA <=> Acetyl-CoA + Acetoacetate (R01360, EC 4.1.3.4). Catalysed by hydroxymethylglutaryl-CoA lyase: E2E27_08240.
4) Acetoacetate <=> (R)-3-Hydroxybutanoate. (R)-3-Hydroxybutanoate + NAD+ <=> Acetoacetate + NADH + H+ (R01361, EC 1.1.1.30). Catalysed by 3-hydroxybutyrate dehydrogenase: E2E27_02105, E2E27_10515.
5) From the product of step 3: Acetoacetate => Acetone. Reaction R01366. No gene is listed for this step.

## Further reactions
Succinate semialdehyde => Succinate. Succinate semialdehyde + NAD+ + H2O <=> Succinate + NADH + H+ (R00713, EC 1.2.1.16). Catalysed by succinate-semialdehyde dehydrogenase / glutarate-semialdehyde dehydrogenase: E2E27_08395, E2E27_15875.
Succinate semialdehyde => Succinate. Succinate semialdehyde + NADP+ + H2O <=> Succinate + NADPH + H+ (R00714, EC 1.2.1.16, 1.2.1.79). Catalysed by succinate-semialdehyde dehydrogenase / glutarate-semialdehyde dehydrogenase: E2E27_08395, E2E27_15875.
Acetoacetate <=> Acetoacetyl-CoA. Succinyl-CoA + Acetoacetate <=> Succinate + Acetoacetyl-CoA (R00410, EC 2.8.3.5). Catalysed by 3-oxoacid CoA-transferase subunit A: E2E27_03735; 3-oxoacid CoA-transferase subunit B: E2E27_03750.
Succinate <=> Fumarate. Quinone + Succinate <=> Hydroquinone + Fumarate (R02164, EC 1.3.5.1). Catalysed by succinate dehydrogenase flavoprotein subunit: E2E27_10470; succinate dehydrogenase iron-sulfur subunit: E2E27_10790; succinate dehydrogenase cytochrome b subunit: sdhC (E2E27_10460); succinate dehydrogenase membrane anchor subunit: sdhD (E2E27_10465).
Pyruvate => (S)-2-Acetolactate. (S)-2-Acetolactate + CO2 <=> 2 Pyruvate (R00226, EC 2.2.1.6). Catalysed by acetolactate synthase I/II/III large subunit: E2E27_08925, ilvB (E2E27_12490), E2E27_13610; acetolactate synthase I/III small subunit: ilvN (E2E27_12495).
Crotonoyl-CoA <=> (S)-3-Hydroxybutanoyl-CoA. (S)-3-Hydroxybutanoyl-CoA <=> Crotonoyl-CoA + H2O (R03026, EC 4.2.1.17). Catalysed by enoyl-CoA hydratase: E2E27_01480.
(S)-3-Hydroxybutanoyl-CoA <=> Acetoacetyl-CoA. (S)-3-Hydroxybutanoyl-CoA + NADP+ <=> Acetoacetyl-CoA + NADPH + H+ (R01976, EC 1.1.1.157). Catalysed by 3-hydroxybutyryl-CoA dehydrogenase: E2E27_02450.
(R)-3-Hydroxybutanoyl-CoA <=> Acetoacetyl-CoA. (R)-3-Hydroxybutanoyl-CoA + NADP+ <=> Acetoacetyl-CoA + NADPH + H+ (R01977, EC 1.1.1.36). Catalysed by acetoacetyl-CoA reductase: phbB (E2E27_03960).
(R)-3-Hydroxybutanoyl-CoA <=> Poly-beta-hydroxybutyrate. n (R)-3-Hydroxybutanoyl-CoA <=> Poly-beta-hydroxybutyrate + n CoA (R04254, EC 2.3.1.304). Catalysed by poly[(R)-3-hydroxyalkanoate] polymerase subunit PhaC: phaC (E2E27_00635), E2E27_10345.
Poly-beta-hydroxybutyrate <=> (R)-3-((R)-3-Hydroxybutanoyloxy)butanoate. Poly-beta-hydroxybutyrate + H2O <=> Poly[(R)-3-hydroxybutanoate]x + (R)-3-((R)-3-Hydroxybutanoyloxy)butanoate (R05118, EC 3.1.1.75). Catalysed by poly(3-hydroxybutyrate) depolymerase: phaZ (E2E27_01935).

## Compounds on the reference map, across all species
Pyruvate; Acetyl-CoA; L-Glutamate; 2-Oxoglutarate; Succinate; Succinyl-CoA; Fumarate; Methanol; Butanoyl-CoA; Acetoacetate; Acetone; Succinate semialdehyde; Butanoic acid; Acetoacetyl-CoA; 4-Aminobutanoate; (S)-3-Hydroxy-3-methylglutaryl-CoA; (R)-Malate; Diacetyl; (R)-Acetoin; Crotonoyl-CoA; 4-Hydroxybutanoic acid; (R)-3-Hydroxybutanoate; (S)-3-Hydroxybutanoyl-CoA; Maleic acid; Butanal; (S)-Acetoin; Propan-2-ol; Vinylacetyl-CoA; Glutaconyl-1-CoA; Butanoylphosphate; 2-Hydroxyglutarate; (R,R)-Butane-2,3-diol; (S,S)-Butane-2,3-diol; 2-Hydroxyglutaryl-CoA; (R)-3-Hydroxybutanoyl-CoA; (R)-3-((R)-3-Hydroxybutanoyloxy)butanoate; (S)-2-Acetolactate; 1-Butanol; Poly-beta-hydroxybutyrate; 3-Butynoate; 3-Butyn-1-al; 3-Butyn-1-ol; 4-Hydroxybutyryl-CoA; Methyl acetate; meso-2,3-Butanediol; Propane; Butane

This pathway is Butanoate metabolism - Porphyrobacter sp. YT40.
KEGG pathway pot00650
Class: Metabolism > Carbohydrate metabolism

## Related pathways
Glycolysis / Gluconeogenesis; Citrate cycle (TCA cycle); Alanine, aspartate and glutamate metabolism; Arginine and proline metabolism; Pyruvate metabolism; Vitamin B6 metabolism
